One subsystem of Complete_Halomonas (EnuhBlaise/Halomonas-elongata-Genome-Scale-Model), a genome-scale metabolic model of an organism or community that the file does not name: 13 reactions and 20 genes.
The model file names no subsystems; reactions are grouped by the subsystem or pathway that their identifiers have in BiGG, VMH, KEGG or MetaCyc, so a group may be only a fragment of its pathway.

reaction | equation | compartment | EC | gene rule | PMID
Oxoglutarate dehydrogenase (dihydrolipoamide S-succinyltransferase) | CoA + S Succinyldihydrolipoamide → Succinyl-CoA + Dihydrolipoamide | cytosol | 2.3.1.61 | fig_6666666_879901_peg_3522 | -
Succinyl-CoA synthetase (ADP-forming) | ATP + CoA + Succinate ⇌ ADP + Phosphate + Succinyl-CoA | cytosol | 6.2.1.5 | fig_6666666_879901_peg_3524 and fig_6666666_879901_peg_3525 | -
Fumarase | Fumarate + H2O ⇌ L-Malate | cytosol | 4.2.1.2 | fig_6666666_879901_peg_157 or fig_6666666_879901_peg_22 | -
Malate dehydrogenase | L-Malate + NAD+ ⇌ H+ + NADH + Oxaloacetate | cytosol | 1.1.1.37 | fig_6666666_879901_peg_2966 | -
Citrate synthase | Acetyl-CoA + H2O + Oxaloacetate → Citrate + CoA + H+ | cytosol | 2.3.3.3 | fig_6666666_879901_peg_3515 | -
Aconitase | Citrate ⇌ Isocitrate | cytosol | 4.2.1.3 | fig_6666666_879901_peg_2298 or fig_6666666_879901_peg_388 | -
Aconitase (half-reaction B, Isocitrate hydro-lyase) | Cis-Aconitate + H2O ⇌ Isocitrate | cytosol | 4.2.1.3 | fig_6666666_879901_peg_2298 or fig_6666666_879901_peg_388 | -
Isocitrate dehydrogenase (NADP) | Isocitrate + NADP+ ⇌ 2-Oxoglutarate + CO2 + NADPH | cytosol | 1.1.1.42 | fig_6666666_879901_peg_3588 | -
2-Oxogluterate dehydrogenase | 2-Oxoglutarate + CoA + NAD+ → CO2 + NADH + Succinyl-CoA | cytosol | 2.3.1.61 | fig_6666666_879901_peg_3573 or (fig_6666666_879901_peg_1917 and fig_6666666_879901_peg_3522 and fig_6666666_879901_peg_5) or (fig_6666666_879901_peg_3521 and fig_6666666_879901_peg_3522 and fig_6666666_879901_peg_3523) | -
Aconitase (half-reaction A, Citrate hydro-lyase) | Citrate ⇌ Cis-Aconitate + H2O | cytosol | 4.2.1.3 | fig_6666666_879901_peg_2298 or fig_6666666_879901_peg_388 | -
Malate dehydrogenase (ubiquinone 8 as acceptor) | L-Malate + Ubiquinone-8 → Oxaloacetate + Ubiquinol-8 | cytosol | - | fig_6666666_879901_peg_532 | -
Malate dehydrogenase (menaquinone 8 as acceptor) | L-Malate + Menaquinone 8 → Menaquinol 8 + Oxaloacetate | cytosol | - | fig_6666666_879901_peg_532 | -
Succinate dehydrogenase | FADH2 + Fumarate → FAD + Succinate | cytosol | 1.3.5.1 | fig_6666666_879901_peg_3517 and fig_6666666_879901_peg_3518 and fig_6666666_879901_peg_3519 and fig_6666666_879901_peg_3520 | -

Genes: fig_6666666_879901_peg_2298, fig_6666666_879901_peg_388, fig_6666666_879901_peg_3522, fig_6666666_879901_peg_3573, fig_6666666_879901_peg_1917, fig_6666666_879901_peg_5, fig_6666666_879901_peg_3521, fig_6666666_879901_peg_3523, fig_6666666_879901_peg_3515, fig_6666666_879901_peg_157, fig_6666666_879901_peg_22, fig_6666666_879901_peg_3588, fig_6666666_879901_peg_2966, fig_6666666_879901_peg_532, fig_6666666_879901_peg_3517, fig_6666666_879901_peg_3518, fig_6666666_879901_peg_3519, fig_6666666_879901_peg_3520, fig_6666666_879901_peg_3524, fig_6666666_879901_peg_3525

Subsystem: Citric Acid Cycle